One subsystem of 2702.328 (emmamglass/Gardnerella_Pangenome), a genome-scale metabolic model of Gardnerella vaginalis: 4 reactions and 4 genes.
The model file names no subsystems; reactions are grouped by the subsystem or pathway that their identifiers have in BiGG, VMH, KEGG or MetaCyc, so a group may be only a fragment of its pathway.
Identifiers like gvg:HMPREF0421_20336 are KEGG genes, often of other species, which seem to stand in for this genome's matching genes.

reaction | equation | compartment | EC | gene rule | PMID
PYRIDOXINE-4-DEHYDROGENASE-RXN | Pyridoxol + NADP ⇌ Pyridoxal + NADPH + H+ | cytosol | 1.1.1.65 | gvg:HMPREF0421_20336 | -
ATP:pyridoxal 5'-phosphotransferase | ATP + Pyridoxal ⇌ ADP + Pyridoxal phosphate + H+ | cytosol | 2.7.1.35 | - | -
R07456 | Pyridoxal phosphate + L-Glutamate → D-Ribulose5-phosphate + L-Glutamine + Glyceraldehyde3-phosphate | cytosol | - | gvg:HMPREF0421_20919 or gvh:HMPREF9231_0651 | -
O-Phospho-4-hydroxy-L-threonine phospho-lyase (adding water) | 4-(Phosphonooxy)-threonine + H2O → 4-Hydroxy-L-threonine + Phosphate | cytosol | 4.2.3.1 | gvh:HMPREF9231_0704 | -

Genes: gvg:HMPREF0421_20336, gvh:HMPREF9231_0704, gvg:HMPREF0421_20919, gvh:HMPREF9231_0651

Subsystem: Vitamin B6 metabolism